One subsystem of Path2Models BMID000000141428, a genome-scale metabolic model of Bordetella pertussis (strain Tohama I / ATCC BAA-589 / NCTC 13251): 33 reactions and 31 genes.
The model assigns no subsystems; reactions are grouped by the KEGG pathway of their KEGG reaction, so a group may be only a fragment of its pathway. Arrows are two-way because the pipeline did not curate directions.

reaction | equation | compartment | EC | gene rule | PMID
(S)-3-Hydroxybutanoyl-CoA hydro-lyase | H2O + crotonoyl-CoA(4-) <-> (S)-3-hydroxybutanoyl-CoA(4-) | intracellular | 4.2.1.-, 4.2.1.116, 4.2.1.17, 4.2.1.55 | BP3198 or BP3277 or BP3304 or BP3706 | -
(S)-3-Hydroxybutanoyl-CoA:NAD+ oxidoreductase | H(+) + NADH(2-) + acetoacetyl-CoA(4-) <-> (S)-3-hydroxybutanoyl-CoA(4-) + NAD(+) | intracellular | 1.1.1.157, 1.1.1.211, 1.1.1.35 | BP0669 or BP0217 | -
(S)-hydroxyhexanoyl-CoA:NAD+ oxidoreductase | H(+) + NADH(2-) + 3-oxohexanoyl-CoA <-> (S)-3-hydroxyhexanoyl-CoA + NAD(+) | intracellular | 1.1.1.211, 1.1.1.35 | BP0669 | -
(S)-Hydroxyhexanoyl-CoA hydro-lyase | H2O + trans-hex-2-enoyl-CoA <-> (S)-3-hydroxyhexanoyl-CoA | intracellular | 4.2.1.-, 4.2.1.17, 4.2.1.74 | BP3198 or BP3277 or BP3304 | -
(S)-hydroxyoctanoyl-CoA:NAD+ oxidoreductase | H(+) + NADH(2-) + 3-oxooctanoyl-CoA <-> (S)-3-hydroxyoctanoyl-CoA + NAD(+) | intracellular | 1.1.1.211, 1.1.1.35 | BP0669 | -
(S)-Hydroxyoctanoyl-CoA hydro-lyase | H2O + trans-oct-2-enoyl-CoA <-> (S)-3-hydroxyoctanoyl-CoA | intracellular | 4.2.1.17, 4.2.1.74 | BP3198 or BP3277 or BP3304 | -
(S)-hydroxydecanoyl-CoA:NAD+ oxidoreductase | H(+) + NADH(2-) + 3-oxodecanoyl-CoA <-> (S)-3-hydroxydecanoyl-CoA + NAD(+) | intracellular | 1.1.1.211, 1.1.1.35 | BP0669 | -
(S)-Hydroxydecanoyl-CoA hydro-lyase | H2O + trans-dec-2-enoyl-CoA <-> (S)-3-hydroxydecanoyl-CoA | intracellular | 4.2.1.17, 4.2.1.74 | BP3198 or BP3277 or BP3304 | -
(S)-3-hydroxydodecanoyl-CoA:NAD+ oxidoreductase | H(+) + NADH(2-) + 3-oxolauroyl-CoA <-> (S)-3-hydroxylauroyl-CoA + NAD(+) | intracellular | 1.1.1.211, 1.1.1.35 | BP0669 | -
(S)-3-Hydroxydodecanoyl-CoA hydro-lyase | H2O + trans-dodec-2-enoyl-CoA(4-) <-> (S)-3-hydroxylauroyl-CoA | intracellular | 4.2.1.17, 4.2.1.74 | BP3198 or BP3277 or BP3304 | -
primary_alcohol:NAD+ oxidoreductase | H(+) + NADH(2-) + aldehyde <-> NAD(+) + a primary alcohol | intracellular | 1.1.1.1, 1.1.1.71 | BP0777 or BP2601 or BP3751 or MetaCyc_BP3751_MONOMER | -
(S)-3-Hydroxytetradecanoyl-CoA:NAD+ oxidoreductase | H(+) + NADH(2-) + 3-oxotetradecanoyl-CoA <-> (S)-3-hydroxytetradecanoyl-CoA + NAD(+) | intracellular | 1.1.1.211, 1.1.1.35 | BP0669 | -
(S)-3-Hydroxytetradecanoyl-CoA hydro-lyase | H2O + trans-tetradec-2-enoyl-CoA <-> (S)-3-hydroxytetradecanoyl-CoA | intracellular | 4.2.1.17, 4.2.1.74 | BP3198 or BP3277 or BP3304 | -
Aldehyde:NAD+ oxidoreductase | H2O + aldehyde + NAD(+) <-> 2 H(+) + NADH(2-) + fatty acid anion | intracellular | 1.2.1.3, 1.2.1.5 | BP0207 or BP0360 or BP0465 or BP2157 or MetaCyc_BP2157_MONOMER or MetaCyc_BP0360_MONOMER | -
(S)-3-Hydroxyhexadecanoyl-CoA:NAD+ oxidoreductase | H(+) + NADH(2-) + 3-oxopalmitoyl-CoA(4-) <-> NAD(+) + (S)-3-hydroxypalmitoyl-CoA | intracellular | 1.1.1.211, 1.1.1.35 | BP0669 | -
(S)-3-Hydroxyhexadecanoyl-CoA hydro-lyase | H2O + (E)-hexadec-2-enoyl-CoA <-> (S)-3-hydroxypalmitoyl-CoA | intracellular | 4.2.1.17, 4.2.1.74 | BP3198 or BP3277 or BP3304 | -
rubredoxin:NAD+ oxidoreductase | H(+) + 2 a reduced rubredoxin + NAD(+) <-> NADH(2-) + 2 an oxidized rubredoxin | intracellular | 1.18.1.1, 1.18.1.3, 1.18.1.4 | BP0585 | -
Butanoyl-CoA:oxygen 2-oxidoreductase | H(+) + crotonoyl-CoA(4-) + FADH2 <-> H(+) + butanoyl-CoA + FAD | intracellular | 1.3.3.6, 1.3.8.1, 1.3.8.7, 1.3.99.-, 1.3.99.2, 1.3.99.3 | BP0310 or BP0625 | -
butanoyl-CoA:acetyl-CoA C-butanoyltransferase | CoA + 3-oxohexanoyl-CoA <-> acetyl-CoA(4-) + butanoyl-CoA | intracellular | 2.3.1.155, 2.3.1.16, 2.3.1.9 | BP0332 or BP0422 or BP0447 or BP0668 or BP2059 or BP2099 or BP2759 | -
Hexanoyl-CoA:acetyl-CoA C-acyltransferase | CoA + 3-oxooctanoyl-CoA <-> acetyl-CoA(4-) + hexanoyl-CoA | intracellular | 2.3.1.155, 2.3.1.16, 2.3.1.9 | BP2759 | -
Octanoyl-CoA:acetyl-CoA C-acyltransferase | CoA + 3-oxodecanoyl-CoA <-> acetyl-CoA(4-) + octanoyl-CoA(4-) | intracellular | 2.3.1.155, 2.3.1.16, 2.3.1.9 | BP2759 | -
Decanoyl-CoA:acetyl-CoA C-acyltransferase | CoA + 3-oxolauroyl-CoA <-> acetyl-CoA(4-) + decanoyl-CoA | intracellular | 2.3.1.155, 2.3.1.16, 2.3.1.9 | BP2759 | -
Lauroyl-CoA:acetyl-CoA C-acyltransferase | CoA + 3-oxotetradecanoyl-CoA <-> acetyl-CoA(4-) + lauroyl-CoA(4-) | intracellular | 2.3.1.155, 2.3.1.16, 2.3.1.9 | BP2759 | -
myristoyl-CoA:acetylCoA C-myristoyltransferase | CoA + 3-oxopalmitoyl-CoA(4-) <-> acetyl-CoA(4-) + myristoyl-CoA(4-) | intracellular | 2.3.1.155, 2.3.1.16, 2.3.1.9 | BP2759 | -
Acetyl-CoA:acetyl-CoA C-acetyltransferase | CoA + acetoacetyl-CoA(4-) <-> 2 acetyl-CoA(4-) | intracellular | 2.3.1.16, 2.3.1.9 | BP0332 or BP0422 or BP0447 or BP0668 or BP2059 or BP2099 | -
Tetradecanoyl-CoA:(acceptor) 2,3-oxidoreductase | H(+) + myristoyl-CoA(4-) + FAD <-> H(+) + FADH2 + trans-tetradec-2-enoyl-CoA | intracellular | 1.3.3.6, 1.3.8.7, 1.3.8.8, 1.3.8.9, 1.3.99.-, 1.3.99.13, 1.3.99.3 | BP0310 or BP0625 | -
Lauroyl-CoA:(acceptor) 2,3-oxidoreductase | H(+) + lauroyl-CoA(4-) + FAD <-> H(+) + FADH2 + trans-dodec-2-enoyl-CoA(4-) | intracellular | 1.3.3.6, 1.3.8.7, 1.3.8.8, 1.3.99.-, 1.3.99.13, 1.3.99.3 | BP0310 or BP0625 | -
Decanoyl-CoA:(acceptor) 2,3-oxidoreductase | H(+) + FADH2 + trans-dec-2-enoyl-CoA <-> H(+) + decanoyl-CoA + FAD | intracellular | 1.3.3.6, 1.3.8.7, 1.3.8.8, 1.3.99.-, 1.3.99.13, 1.3.99.3 | BP0310 or BP0625 | -
Octanoyl-CoA:oxygen 2-oxidoreductase | H(+) + octanoyl-CoA(4-) + FAD <-> H(+) + FADH2 + trans-oct-2-enoyl-CoA | intracellular | 1.3.3.6, 1.3.8.7, 1.3.8.8, 1.3.99.-, 1.3.99.13, 1.3.99.3 | BP0310 or BP0625 | -
Hexanoyl-CoA:(acceptor) 2,3-oxidoreductase | H(+) + FADH2 + trans-hex-2-enoyl-CoA <-> H(+) + hexanoyl-CoA + FAD | intracellular | 1.3.3.6, 1.3.8.1, 1.3.8.7, 1.3.8.8, 1.3.99.-, 1.3.99.13, 1.3.99.2, 1.3.99.3 | BP0310 or BP0625 | -
Glutaryl-CoA:(acceptor) 2,3-oxidoreductase (decarboxylating) | H(+) + CO(2) + crotonoyl-CoA(4-) + FADH2 <-> 2 H(+) + glutaryl-CoA(5-) + FAD | intracellular | 1.3.8.6, 1.3.99.7 | BP1537 | -
Palmitoyl-CoA:oxygen 2-oxidoreductase | H(+) + palmitoyl-CoA + FAD <-> H(+) + FADH2 + (E)-hexadec-2-enoyl-CoA | intracellular | 1.3.3.6, 1.3.8.7, 1.3.8.8, 1.3.8.9, 1.3.99.-, 1.3.99.13, 1.3.99.3 | BP0310 or BP0625 | -
Palmitate:CoA ligase (AMP-forming) | diphosphate(3-) + AMP + palmitoyl-CoA <-> palmitate + CoA + ATP | intracellular | 6.2.1.12, 6.2.1.3 | BP0532 or BP1099 or BP2811 or MetaCyc_BP2811_MONOMER | -

Genes: BP0669, BP0217, BP3198, BP3277, BP3304, BP3706, BP0310, BP0625, BP0332, BP0422, BP0447, BP0668, BP2059, BP2099, BP2759, BP0777, BP2601, BP3751, MetaCyc_BP3751_MONOMER, BP1537, BP0207, BP0360, BP0465, BP2157, MetaCyc_BP2157_MONOMER, MetaCyc_BP0360_MONOMER, BP0532, BP1099, BP2811, MetaCyc_BP2811_MONOMER, BP0585

Subsystem: Fatty acid degradation